A KEGG organism pathway
Organism: Mannheimia haemolytica M42548 (Prokaryotes > Bacteria > other Gammaproteobacteria > Mannheimia) (part 5 of 6)
Derived from the reference map by orthology, which does not show that the pathway is active here.

[Further reactions]
  Mercaptopyruvate <=> L-Cysteine. L-Cysteine + 2-Oxoglutarate <=> Mercaptopyruvate + Glutamate (R00896, EC 2.6.1.1). Catalysed by aspartate aminotransferase: aspC.
  Phosphoenolpyruvate <=> Pyruvate. Nucleoside triphosphate + Pyruvate <=> NDP + Phosphoenolpyruvate (R02320, EC 2.7.1.40). Catalysed by pyruvate kinase: pykA.
  Oxaloacetate <=> Pyruvate. Oxaloacetate + 2 Sodium cation <=> Pyruvate + CO2 + 2 Sodium cation (R12212, EC 7.2.4.2). Catalysed by oxaloacetate decarboxylase (Na+ extruding) subunit alpha: oadA (MHH_c10420); oxaloacetate decarboxylase (Na+ extruding) subunit gamma: oadG (MHH_c10430); carboxybiotin decarboxylase: oadB (MHH_c10410).
  Glyoxylate <=> Glycolate. Glycolate + NAD+ <=> Glyoxylate + NADH + H+ (R00717, EC 1.1.1.29). Catalysed by glycerate dehydrogenase: MHH_c28530.
  2-Oxoglutarate <=> Succinyl-CoA. 2-Oxoglutarate + CoA + NAD+ <=> Succinyl-CoA + CO2 + NADH + H+ (R08549, EC 1.2.1.105). Catalysed by 2-oxoglutarate dehydrogenase E1 component: sucA; dihydrolipoyl dehydrogenase: lpd; 2-oxoglutarate dehydrogenase E2 component (dihydrolipoamide succinyltransferase): sucB.
  L-Glutamine <=> D-Glutamine (R00579, EC 5.1.1.10). Catalysed by amino-acid racemase: MHH_c01110.
  (S)-3-Hydroxyisobutyrate <=> (S)-Methylmalonate semialdehyde. (S)-3-Hydroxyisobutyrate + NAD+ <=> (S)-Methylmalonate semialdehyde + NADH + H+ (R05066, EC 1.1.1.31). Catalysed by 3-hydroxyisobutyrate dehydrogenase: MHH_c05180.
  (S)-Methylmalonate semialdehyde <=> Propanoyl-CoA. (S)-Methylmalonate semialdehyde + CoA + NAD+ <=> Propanoyl-CoA + CO2 + NADH + H+ (R00935, EC 1.2.1.27). Catalysed by malonate-semialdehyde dehydrogenase (acetylating) / methylmalonate-semialdehyde dehydrogenase: iolA.
  4-Hydroxyphenylacetate <=> 3,4-Dihydroxyphenylacetate. 4-Hydroxyphenylacetate + Oxygen + NADH + H+ <=> 3,4-Dihydroxyphenylacetate + NAD+ + H2O (R02698, EC 1.14.14.9). Catalysed by flavin reductase (NADH): hpaC.
  Itaconate <=> Itaconyl-CoA. ATP + Itaconate + CoA <=> ADP + Orthophosphate + Itaconyl-CoA (R02404, EC 6.2.1.5). Catalysed by succinyl-CoA synthetase alpha subunit: sucD; succinyl-CoA synthetase beta subunit: sucC.
  Glycerone phosphate <=> Methylglyoxal. Glycerone phosphate <=> Methylglyoxal + Orthophosphate (R01016, EC 4.2.3.3). Catalysed by methylglyoxal synthase: mgsA (MHH_c09250).
  2-Deoxy-5-keto-D-gluconic acid 6-phosphate <=> 2-Deoxy-5-keto-D-gluconic acid. 2-Deoxy-5-keto-D-gluconic acid + ATP <=> 2-Deoxy-5-keto-D-gluconic acid 6-phosphate + ADP (R05661, EC 2.7.1.92). Catalysed by 5-dehydro-2-deoxygluconokinase: iolC (MHH_c07920).
  GTP <=> Guanosine 3'-diphosphate 5'-triphosphate. ATP + GTP <=> AMP + Guanosine 3'-diphosphate 5'-triphosphate (R00429, EC 2.7.6.5). Catalysed by GTP pyrophosphokinase: relA (MHH_c14570); GTP diphosphokinase / guanosine-3',5'-bis(diphosphate) 3'-diphosphatase: spoT (MHH_c09670).
  Guanosine 3'-diphosphate 5'-triphosphate <=> Guanosine 3',5'-bis(diphosphate). Guanosine 3'-diphosphate 5'-triphosphate + H2O <=> Guanosine 3',5'-bis(diphosphate) + Orthophosphate (R03409, EC 3.6.1.11, 3.6.1.40). Catalysed by exopolyphosphatase / guanosine-5'-triphosphate,3'-diphosphate pyrophosphatase: ppx (MHH_c19770).
  Guanosine 3',5'-bis(diphosphate) <=> GDP. Guanosine 3',5'-bis(diphosphate) + H2O <=> GDP + Diphosphate (R00336, EC 3.1.7.2). Catalysed by GTP diphosphokinase / guanosine-3',5'-bis(diphosphate) 3'-diphosphatase: spoT.
  GDP <=> GTP. GTP + Pyruvate <=> GDP + Phosphoenolpyruvate (R00430, EC 2.7.1.40). Catalysed by pyruvate kinase: pykA.
  GTP <=> 3',5'-Cyclic GMP. GTP <=> 3',5'-Cyclic GMP + Diphosphate (R00434, EC 4.6.1.1). Catalysed by adenylate cyclase, class 1: cyaA (MHH_c27830).
  Guanine <=> GMP. GMP + Diphosphate <=> Guanine + 5-Phospho-alpha-D-ribose 1-diphosphate (R01229, EC 2.4.2.22, 2.4.2.8). Catalysed by hypoxanthine phosphoribosyltransferase: hpt (MHH_c21430); xanthine phosphoribosyltransferase: gpt (MHH_c12770).
  Xanthine <=> Xanthosine 5'-phosphate. Xanthosine 5'-phosphate + Diphosphate <=> Xanthine + 5-Phospho-alpha-D-ribose 1-diphosphate (R02142, EC 2.4.2.22, 2.4.2.8). Catalysed by hypoxanthine phosphoribosyltransferase: hpt; xanthine phosphoribosyltransferase: gpt.
  Xanthosine 5'-phosphate <=> Xanthosine. Xanthosine 5'-phosphate + H2O <=> Xanthosine + Orthophosphate (R02719, EC 3.1.3.5). Catalysed by 5'/3'-nucleotidase: surE; 5'-nucleotidase / UDP-sugar diphosphatase: ushA.
  Xanthosine <=> Xanthine. Xanthosine + Orthophosphate <=> Xanthine + alpha-D-Ribose 1-phosphate (R02297, EC 2.4.2.1). Catalysed by purine-nucleoside phosphorylase: deoD.
  dGTP <=> dGMP. dGTP + H2O <=> dGMP + Diphosphate (R01855, EC 3.6.1.-). Catalysed by XTP/dITP diphosphohydrolase: rdgB (MHH_c18390).
  dGTP <=> Deoxyguanosine. dGTP + H2O <=> Deoxyguanosine + Triphosphate (R01856, EC 3.1.5.1). Catalysed by dGTPase: MHH_c13880.
  Deoxyguanosine <=> dGMP. dGMP + H2O <=> Deoxyguanosine + Orthophosphate (R01968, EC 3.1.3.5). Catalysed by 5'/3'-nucleotidase: surE; 5'-nucleotidase / UDP-sugar diphosphatase: ushA.
  Deoxyguanosine <=> Guanine. Deoxyguanosine + Orthophosphate <=> Guanine + 2-Deoxy-D-ribose 1-phosphate (R01969, EC 2.4.2.1). Catalysed by purine-nucleoside phosphorylase: deoD.
  GTP <=> dGTP. GTP + Formate <=> dGTP + CO2 + H2O (R11633, EC 1.1.98.6). Catalysed by ribonucleoside-triphosphate reductase (formate): MHH_c11060.
  Dihydrofolate <=> Folate. Dihydrofolate + NAD+ <=> Folate + NADH + H+ (R02235, EC 1.5.1.3). Catalysed by dihydrofolate reductase: folA.
  Folate <=> Tetrahydrofolate. Tetrahydrofolate + 2 NAD+ <=> Folate + 2 NADH + 2 H+ (R00937, EC 1.5.1.3). Catalysed by dihydrofolate reductase: folA.
  Tetrahydrofolate <=> 10-Formyltetrahydrofolate. 10-Formyltetrahydrofolate + H2O <=> Formate + Tetrahydrofolate (R00944, EC 3.5.1.10). Catalysed by formyltetrahydrofolate deformylase: purU (MHH_c17170).
  Folinic acid <=> 5,10-Methenyltetrahydrofolate. ATP + Folinic acid + H+ <=> ADP + Orthophosphate + 5,10-Methenyltetrahydrofolate (R02301, EC 6.3.3.2). Catalysed by 5-formyltetrahydrofolate cyclo-ligase: MHH_c00540.
  Tetrahydrofolate <=> 10-Formyltetrahydrofolate. L-Methionyl-tRNA + 10-Formyltetrahydrofolate <=> Tetrahydrofolate + N-Formylmethionyl-tRNA (R03940, EC 2.1.2.9). Catalysed by methionyl-tRNA formyltransferase: fmt (MHH_c04720).
  Tetrahydrofolate <=> 5,10-Methenyltetrahydrofolate. 5'-Phosphoribosylglycinamide + 5,10-Methenyltetrahydrofolate + H2O <=> 5'-Phosphoribosyl-N-formylglycinamide + Tetrahydrofolate (R04326, EC 2.1.2.2). Catalysed by phosphoribosylglycinamide formyltransferase 1: purN.
  Folate <=> Tetrahydrofolate. Tetrahydrofolate + 2 NADP+ <=> Folate + 2 NADPH + 2 H+ (R00940, EC 1.5.1.3). Catalysed by dihydrofolate reductase: folA.
  Dihydrofolate <=> Folate. Dihydrofolate + NADP+ <=> Folate + NADPH + H+ (R02236, EC 1.5.1.3). Catalysed by dihydrofolate reductase: folA.
  Thiosulfate <=> Sulfite. Thiosulfate + Cyanide ion <=> Sulfite + Thiocyanate (R01931, EC 2.8.1.1). Catalysed by thiosulfate sulfurtransferase: glpE (MHH_c27730); thiosulfate sulfurtransferase: MHH_c13480.
  P1,P4-Bis(5'-adenosyl)tetraphosphate <=> ADP. P1,P4-Bis(5'-adenosyl)tetraphosphate + H2O <=> 2 ADP (R00125, EC 3.6.1.41). Catalysed by bis(5'-nucleosyl)-tetraphosphatase (symmetrical): apaH (MHH_c19050).
  AMP <=> Adenine. AMP + H2O <=> Adenine + D-Ribose 5-phosphate (R00182, EC 3.2.2.4). Catalysed by pyrimidine/purine-5'-nucleotide nucleosidase: ygdH (MHH_c12960).
  Adenosine <=> Adenine. Adenosine + Orthophosphate <=> Adenine + alpha-D-Ribose 1-phosphate (R01561, EC 2.4.2.1). Catalysed by purine-nucleoside phosphorylase: deoD; purine-nucleoside/S-methyl-5'-thioadenosine phosphorylase / adenosine deaminase: yfiH.
  AMP <=> Adenine. AMP + Diphosphate <=> Adenine + 5-Phospho-alpha-D-ribose 1-diphosphate (R00190, EC 2.4.2.7). Catalysed by adenine phosphoribosyltransferase: apt (MHH_c12640).
  ATP <=> 3',5'-Cyclic AMP. ATP <=> 3',5'-Cyclic AMP + Diphosphate (R00089, EC 4.6.1.1). Catalysed by adenylate cyclase, class 1: cyaA.
  3',5'-Cyclic AMP <=> AMP. 3',5'-Cyclic AMP + H2O <=> AMP (R00191, EC 3.1.4.53). Catalysed by 3',5'-cyclic-AMP phosphodiesterase: cpdA (MHH_c08940).
  dATP <=> dADP. dATP + Pyruvate <=> dADP + Phosphoenolpyruvate (R01138, EC 2.7.1.40). Catalysed by pyruvate kinase: pykA.
  dADP <=> dAMP. ATP + dAMP <=> ADP + dADP (R01547, EC 2.7.4.3). Catalysed by adenylate kinase: adk.
  dAMP <=> Deoxyadenosine. dAMP + H2O <=> Deoxyadenosine + Orthophosphate (R02088, EC 3.1.3.5). Catalysed by 5'/3'-nucleotidase: surE; 5'-nucleotidase / UDP-sugar diphosphatase: ushA.
  Deoxyadenosine <=> Adenine. Deoxyadenosine + Orthophosphate <=> Adenine + 2-Deoxy-D-ribose 1-phosphate (R02557, EC 2.4.2.1). Catalysed by purine-nucleoside phosphorylase: deoD.
  ATP <=> dATP. ATP + Formate <=> dATP + CO2 + H2O (R11634, EC 1.1.98.6). Catalysed by ribonucleoside-triphosphate reductase (formate): MHH_c11060.
  1-(5'-Phosphoribosyl)-5-amino-4-imidazolecarboxamide <=> 5-Amino-4-imidazolecarboxyamide. 1-(5'-Phosphoribosyl)-5-amino-4-imidazolecarboxamide + Diphosphate <=> 5-Amino-4-imidazolecarboxyamide + 5-Phospho-alpha-D-ribose 1-diphosphate (R04378, EC 2.4.2.7). Catalysed by adenine phosphoribosyltransferase: apt.
  Hypoxanthine <=> Deoxyinosine. Deoxyinosine + Orthophosphate <=> Hypoxanthine + 2-Deoxy-D-ribose 1-phosphate (R02748, EC 2.4.2.1). Catalysed by purine-nucleoside phosphorylase: deoD.
  IMP <=> Hypoxanthine. IMP + Diphosphate <=> Hypoxanthine + 5-Phospho-alpha-D-ribose 1-diphosphate (R01132, EC 2.4.2.8). Catalysed by hypoxanthine phosphoribosyltransferase: hpt.
  Dimethylallyl diphosphate <=> tRNA containing 6-isopentenyladenosine. Dimethylallyl diphosphate + tRNA adenine <=> Diphosphate + tRNA containing 6-isopentenyladenosine (R01122, EC 2.5.1.75). Catalysed by tRNA dimethylallyltransferase: miaA (MHH_c02390).
  3-Methyl-2-oxobutanoic acid <=> L-Valine. L-Valine + Pyruvate <=> 3-Methyl-2-oxobutanoic acid + L-Alanine (R01215, EC 2.6.1.66). Catalysed by alanine-synthesizing transaminase: alaA.
  2-Oxobutanoate <=> Propanoyl-CoA. 2-Oxobutanoate + CoA <=> Propanoyl-CoA + Formate (R06987, EC 2.3.1.54). Catalysed by formate C-acetyltransferase: pflB.
  alpha-D-Glucose <=> D-Fructose (R00878, EC 5.3.1.5). Catalysed by xylose isomerase: xylA (MHH_c06730).
  D-Fructose <=> D-Fructose 6-phosphate. ATP + D-Fructose <=> ADP + D-Fructose 6-phosphate (R00760, EC 2.7.1.4). Catalysed by fructokinase: scrK (MHH_c09620).
  D-Fructose 1-phosphate <=> Glycerone phosphate. D-Fructose 1-phosphate <=> Glycerone phosphate + D-Glyceraldehyde (R02568, EC 4.1.2.13). Catalysed by fructose-bisphosphate aldolase, class II: fbaA.
  D-Fructose 1-phosphate <=> D-Fructose 1,6-bisphosphate. ATP + D-Fructose 1-phosphate <=> ADP + D-Fructose 1,6-bisphosphate (R13203, EC 2.7.1.56). Catalysed by 1-phosphofructokinase: fruK (MHH_c16250).
  D-Mannose <=> D-Mannose 6-phosphate. Protein N(pi)-phospho-L-histidine + D-Mannose <=> Protein histidine + D-Mannose 6-phosphate (R02630, EC 2.7.1.191). Catalysed by mannose PTS system EIIAB component: manX (MHH_c01760); mannose PTS system EIIC component: manY (MHH_c01770), manY2 (MHH_c26440); mannose PTS system EIID component: manZ1 (MHH_c01780), manZ2 (MHH_c26430).
  D-Fructose <=> D-Fructose 1-phosphate. Protein N(pi)-phospho-L-histidine + D-Fructose <=> Protein histidine + D-Fructose 1-phosphate (R03232, EC 2.7.1.202). Catalysed by fructose PTS system EIIBC or EIIC component: fruA (MHH_c16240).
  alpha-D-Glucose <=> beta-D-Glucose (R01602, EC 5.1.3.3). Catalysed by aldose 1-epimerase: galM.
  alpha-D-Glucose 6-phosphate <=> alpha-D-Glucose. Protein N(pi)-phospho-L-histidine + D-Glucose <=> Protein histidine + alpha-D-Glucose 6-phosphate (R02738, EC 2.7.1.199). Catalysed by sugar PTS system EIIA component: crr (MHH_c09600); glucose PTS system EIICB or EIICBA component: ptsG1 (MHH_c13510).
  CMP <=> Cytosine. CMP + H2O <=> Cytosine + D-Ribose 5-phosphate (R00510, EC 3.2.2.10). Catalysed by pyrimidine/purine-5'-nucleotide nucleosidase: ygdH.
  CMP <=> Cytidine. CMP + H2O <=> Cytidine + Orthophosphate (R00511, EC 3.1.3.5, 3.1.3.-). Catalysed by 5'/3'-nucleotidase: surE; pyrimidine 5'-nucleotidase: MHH_c00260; 5'-nucleotidase / UDP-sugar diphosphatase: ushA.
  Cytidine <=> Uridine. Cytidine + H2O <=> Uridine + Ammonia (R01878, EC 3.5.4.5). Catalysed by cytidine deaminase: cdd (MHH_c25950).
  CMP <=> Cytidine. ATP + Cytidine <=> ADP + CMP (R00513, EC 2.7.1.48). Catalysed by uridine kinase: udk (MHH_c23550).
  CMP <=> Cytidine. UTP + Cytidine <=> UDP + CMP (R00516). Catalysed by uridine kinase: udk.
  CMP <=> Cytidine. GTP + Cytidine <=> GDP + CMP (R00517, EC 2.7.1.48). Catalysed by uridine kinase: udk.
  CMP <=> Cytidine. dATP + Cytidine <=> dADP + CMP (R01548). Catalysed by uridine kinase: udk.
  CMP <=> Cytidine. dGTP + Cytidine <=> dGDP + CMP (R02091). Catalysed by uridine kinase: udk.
  CMP <=> Cytidine. dCTP + Cytidine <=> dCDP + CMP (R02371). Catalysed by uridine kinase: udk.
  CMP <=> Cytidine. dUTP + Cytidine <=> dUDP + CMP (R02372). Catalysed by uridine kinase: udk.
  CDP <=> CMP. ATP + CMP <=> ADP + CDP (R00512, EC 2.7.4.25). Catalysed by CMP/dCMP kinase: cmk (MHH_c19470).
  dCTP <=> dUTP. dCTP + H2O <=> dUTP + Ammonia (R02325, EC 3.5.4.13). Catalysed by dCTP deaminase: dcd (MHH_c23560).
  dUDP <=> dUMP. ATP + dUMP <=> ADP + dUDP (R02098, EC 2.7.4.9). Catalysed by dTMP kinase: tmk.
  dUTP <=> UTP. UTP + Formate <=> dUTP + CO2 + H2O (R11635, EC 1.1.98.6). Catalysed by ribonucleoside-triphosphate reductase (formate): MHH_c11060.
  CTP <=> dCTP. CTP + Formate <=> dCTP + CO2 + H2O (R11636, EC 1.1.98.6). Catalysed by ribonucleoside-triphosphate reductase (formate): MHH_c11060.
  Glutaconyl-1-CoA <=> Crotonoyl-CoA. Glutaconyl-1-CoA <=> Crotonoyl-CoA + CO2 (R03028, EC 1.3.8.6, 7.2.4.5). Catalysed by carboxybiotin decarboxylase: oadB.
  L-Serine <=> D-Serine (R00589, EC 5.1.1.10). Catalysed by amino-acid racemase: MHH_c01110.
  L-Serine <=> Dehydroalanine. L-Serine <=> Dehydroalanine + H2O (R00590, EC 4.3.1.17). Catalysed by L-serine dehydratase: sdaA.
  L-Serine <=> 5,10-Methylenetetrahydromethanopterin. L-Serine + 5,6,7,8-Tetrahydromethanopterin <=> 5,10-Methylenetetrahydromethanopterin + Glycine + H2O (R09099, EC 2.1.2.1). Catalysed by glycine hydroxymethyltransferase: glyA.
  Chitobiose <=> N-Acetyl-D-glucosamine. Chitobiose + H2O <=> 2 N-Acetyl-D-glucosamine (R00022, EC 3.2.1.52). Catalysed by beta-N-acetylhexosaminidase: nagZ (MHH_c13400).
  Uroporphyrinogen I <=> Coproporphyrinogen I. Uroporphyrinogen I <=> Coproporphyrinogen I + 4 CO2 (R04972, EC 4.1.1.37). Catalysed by uroporphyrinogen decarboxylase: hemE.
  Hydroxyproline <=> L-1-Pyrroline-3-hydroxy-5-carboxylate. Hydroxyproline + NAD+ <=> L-1-Pyrroline-3-hydroxy-5-carboxylate + NADH + H+ (R03291, EC 1.5.1.2). Catalysed by pyrroline-5-carboxylate reductase: proC.
  Hydroxyproline <=> L-1-Pyrroline-3-hydroxy-5-carboxylate. Hydroxyproline + NADP+ <=> L-1-Pyrroline-3-hydroxy-5-carboxylate + NADPH + H+ (R03293, EC 1.5.1.2). Catalysed by pyrroline-5-carboxylate reductase: proC.
  UMP <=> Uridine. UMP + H2O <=> Uridine + Orthophosphate (R00963, EC 3.1.3.5, 3.1.3.-). Catalysed by 5'/3'-nucleotidase: surE; pyrimidine 5'-nucleotidase: MHH_c00260; 5'-nucleotidase / UDP-sugar diphosphatase: ushA.
  UMP <=> Uracil. UMP + Diphosphate <=> Uracil + 5-Phospho-alpha-D-ribose 1-diphosphate (R00966, EC 2.4.2.9). Catalysed by uracil phosphoribosyltransferase: upp (MHH_c14500); pyrimidine operon attenuation protein / uracil phosphoribosyltransferase: pyrR (MHH_c14530).
  UMP <=> Uridine. UTP + Uridine <=> UDP + UMP (R00967). Catalysed by uridine kinase: udk.
  UMP <=> Uridine. GTP + Uridine <=> GDP + UMP (R00968, EC 2.7.1.48). Catalysed by uridine kinase: udk.
  UMP <=> Uridine. ITP + Uridine <=> IDP + UMP (R00970). Catalysed by uridine kinase: udk.
  UMP <=> Uridine. dGTP + Uridine <=> dGDP + UMP (R01880). Catalysed by uridine kinase: udk.
  UMP <=> Uridine. dTTP + Uridine <=> dTDP + UMP (R02097). Catalysed by uridine kinase: udk.
  UMP <=> Uridine. dCTP + Uridine <=> dCDP + UMP (R02327). Catalysed by uridine kinase: udk.
  UMP <=> Uridine. dUTP + Uridine <=> dUDP + UMP (R02332). Catalysed by uridine kinase: udk.
  UMP <=> Uracil. UMP + H2O <=> Uracil + D-Ribose 5-phosphate (R12955, EC 3.2.2.10). Catalysed by pyrimidine/purine-5'-nucleotide nucleosidase: ygdH.
  Riboflavin <=> FMN. FMN + H2O <=> Riboflavin + Orthophosphate (R00548, EC 3.1.3.2). Catalysed by acid phosphatase (class B): MHH_c05220.
  Thiamin diphosphate <=> Thiamin monophosphate. Thiamin diphosphate + H2O <=> Thiamin monophosphate + Orthophosphate (R00615, EC 3.6.1.-). Catalysed by ribosome biogenesis GTPase / thiamine phosphate phosphatase: rsgA.
  Thiamin diphosphate <=> Thiamin triphosphate. Thiamin diphosphate + ADP <=> Thiamin triphosphate + AMP (R11319, EC 2.7.4.3). Catalysed by adenylate kinase: adk.
  Inositol 1-phosphate <=> myo-Inositol. Inositol 1-phosphate + H2O <=> myo-Inositol + Orthophosphate (R01185, EC 3.1.3.25). Catalysed by myo-inositol-1(or 4)-monophosphatase: suhB.
  myo-Inositol <=> 2,4,6/3,5-Pentahydroxycyclohexanone. myo-Inositol + NAD+ <=> 2,4,6/3,5-Pentahydroxycyclohexanone + NADH + H+ (R01183, EC 1.1.1.18). Catalysed by myo-inositol 2-dehydrogenase / D-chiro-inositol 1-dehydrogenase: MHH_c07880.
  2,4,6/3,5-Pentahydroxycyclohexanone <=> 3D-3,5/4-Trihydroxycyclohexane-1,2-dione. 2,4,6/3,5-Pentahydroxycyclohexanone <=> 3D-3,5/4-Trihydroxycyclohexane-1,2-dione + H2O (R02782, EC 4.2.1.44). Catalysed by inosose dehydratase: iolE (MHH_c07890).
  3D-3,5/4-Trihydroxycyclohexane-1,2-dione <=> 5-Deoxy-D-glucuronate. 3D-3,5/4-Trihydroxycyclohexane-1,2-dione + H2O <=> 5-Deoxy-D-glucuronate (R08603, EC 3.7.1.22). Catalysed by 3D-(3,5/4)-trihydroxycyclohexane-1,2-dione acylhydrolase (decyclizing): iolD1 (MHH_c07910).
  5-Deoxy-D-glucuronate <=> 2-Deoxy-5-keto-D-gluconic acid (R08503, EC 5.3.1.30). Catalysed by 5-deoxy-glucuronate isomerase: iolB (MHH_c07790).
  Menaquinone <=> Menaquinol. Menaquinone + H+ + NADH <=> Menaquinol + NAD+ (R02964, EC 1.6.5.2). Catalysed by NAD(P)H dehydrogenase (quinone): MHH_c08860.
  2-Polyprenyl-6-methoxyphenol <=> 2-Polyprenyl-6-methoxy-1,4-benzoquinone. 2-Polyprenyl-6-methoxyphenol + Oxygen <=> 2-Polyprenyl-6-methoxy-1,4-benzoquinone + H2O (R08773, EC 1.14.13.-). Catalysed by 2-octaprenyl-6-methoxyphenol hydroxylase: ubiH.
  2-Polyprenyl-6-methoxy-1,4-benzoquinone <=> 2-Polyprenyl-3-methyl-6-methoxy-1,4-benzoquinone. 2-Polyprenyl-6-methoxy-1,4-benzoquinone + S-Adenosyl-L-methionine <=> 2-Polyprenyl-3-methyl-6-methoxy-1,4-benzoquinone + S-Adenosyl-L-homocysteine (R08774). Catalysed by demethylmenaquinone methyltransferase / 2-methoxy-6-polyprenyl-1,4-benzoquinol methylase: ubiE.
  2-Polyprenyl-3-methyl-6-methoxy-1,4-benzoquinone <=> 2-Polyprenyl-3-methyl-5-hydroxy-6-methoxy-1,4-benzoquinone. 2-Polyprenyl-3-methyl-6-methoxy-1,4-benzoquinone + Reduced acceptor + Oxygen <=> 2-Polyprenyl-3-methyl-5-hydroxy-6-methoxy-1,4-benzoquinone + Acceptor + H2O (R08775, EC 1.14.13.-). Catalysed by 3-demethoxyubiquinol 3-hydroxylase: ubiF.
  Links Ubiquinol and Ubiquinone. 2 Ubiquinol + Oxygen + 4 H+ <=> 2 Ubiquinone + 2 H2O + 4 H+ (R11325, EC 7.1.1.7). Catalysed by cytochrome bd ubiquinol oxidase subunit I: cydA (MHH_c25100); cytochrome bd ubiquinol oxidase subunit II: cydB (MHH_c25090).
  meso-2,6-Diaminoheptanedioate <=> UDP-N-acetylmuramoyl-L-alanyl-gamma-D-glutamyl-meso-2,6-diaminopimelate. ATP + UDP-N-acetylmuramoyl-L-alanyl-D-glutamate + meso-2,6-Diaminoheptanedioate <=> ADP + Orthophosphate + UDP-N-acetylmuramoyl-L-alanyl-gamma-D-glutamyl-meso-2,6-diaminopimelate (R02788, EC 6.3.2.13). Catalysed by UDP-N-acetylmuramoyl-L-alanyl-D-glutamate--2,6-diaminopimelate ligase: murE (MHH_c00740).
  UDP-N-acetylmuramoyl-L-alanyl-gamma-D-glutamyl-meso-2,6-diaminopimelate <=> UDP-N-acetylmuramoyl-L-alanyl-D-glutamyl-6-carboxy-L-lysyl-D-alanyl-D-alanine. ATP + UDP-N-acetylmuramoyl-L-alanyl-gamma-D-glutamyl-meso-2,6-diaminopimelate + D-Alanyl-D-alanine <=> ADP + Orthophosphate + UDP-N-acetylmuramoyl-L-alanyl-D-glutamyl-6-carboxy-L-lysyl-D-alanyl-D-alanine (R04617, EC 6.3.2.10). Catalysed by UDP-N-acetylmuramoyl-tripeptide--D-alanyl-D-alanine ligase: murF (MHH_c00750).
  UDP-N-acetylmuramoyl-L-alanyl-D-glutamyl-6-carboxy-L-lysyl-D-alanyl-D-alanine <=> Undecaprenyl-diphospho-N-acetylmuramoyl-L-alanyl-D-glutamyl-meso-2,6-diaminopimeloyl-D-alanyl-D-alanine. UDP-N-acetylmuramoyl-L-alanyl-D-glutamyl-6-carboxy-L-lysyl-D-alanyl-D-alanine + di-trans,poly-cis-Undecaprenyl phosphate <=> UMP + Undecaprenyl-diphospho-N-acetylmuramoyl-L-alanyl-D-glutamyl-meso-2,6-diaminopimeloyl-D-alanyl-D-alanine (R05630, EC 2.7.8.13). Catalysed by phospho-N-acetylmuramoyl-pentapeptide-transferase: mraY (MHH_c00760).
  Undecaprenyl-diphospho-N-acetylmuramoyl-L-alanyl-D-glutamyl-meso-2,6-diaminopimeloyl-D-alanyl-D-alanine <=> Undecaprenyl-diphospho-N-acetylmuramoyl-(N-acetylglucosamine)-L-alanyl-D-glutamyl-meso-2,6-diaminopimeloyl-D-alanyl-D-alanine. Undecaprenyl-diphospho-N-acetylmuramoyl-L-alanyl-D-glutamyl-meso-2,6-diaminopimeloyl-D-alanyl-D-alanine + UDP-N-acetyl-alpha-D-glucosamine <=> Undecaprenyl-diphospho-N-acetylmuramoyl-(N-acetylglucosamine)-L-alanyl-D-glutamyl-meso-2,6-diaminopimeloyl-D-alanyl-D-alanine + UDP (R05032, EC 2.4.1.227). Catalysed by UDP-N-acetylglucosamine--N-acetylmuramyl-(pentapeptide) pyrophosphoryl-undecaprenol N-acetylglucosamine transferase: murG (MHH_c00790).
  Sucrose <=> D-Glucose + D-Fructose. Sucrose + H2O <=> D-Fructose + D-Glucose (R00801, EC 3.2.1.26). Catalysed by beta-fructofuranosidase: sacA (MHH_c09630).
  3-Dehydro-L-gulonate <=> (4R,5S)-4,5,6-Trihydroxy-2,3-dioxohexanoate. 3-Dehydro-L-gulonate + NAD+ <=> (4R,5S)-4,5,6-Trihydroxy-2,3-dioxohexanoate + NADH + H+ (R02637, EC 1.1.1.130). Catalysed by 3-dehydro-L-gulonate 2-dehydrogenase: dlgD (MHH_c05720).
  3-Dehydro-L-gulonate <=> (4R,5S)-4,5,6-Trihydroxy-2,3-dioxohexanoate. 3-Dehydro-L-gulonate + NADP+ <=> (4R,5S)-4,5,6-Trihydroxy-2,3-dioxohexanoate + NADPH + H+ (R02639, EC 1.1.1.130). Catalysed by 3-dehydro-L-gulonate 2-dehydrogenase: dlgD.
  3-Dehydro-L-gulonate <=> 3-Dehydro-L-gulonate 6-phosphate. 3-Dehydro-L-gulonate + ATP <=> 3-Dehydro-L-gulonate 6-phosphate + ADP (R07127, EC 2.7.1.53). Catalysed by L-xylulokinase: lyxK (MHH_c05620).
  L-Xylulose <=> L-Xylulose 5-phosphate. ATP + L-Xylulose <=> ADP + L-Xylulose 5-phosphate (R01901, EC 2.7.1.53). Catalysed by L-xylulokinase: lyxK.
  O-Succinyl-L-homoserine <=> 2-Oxobutanoate. O-Succinyl-L-homoserine + H2O <=> 2-Oxobutanoate + Succinate + Ammonia (R00999, EC 2.5.1.48). Catalysed by cystathionine gamma-synthase: metB.
  O-Succinyl-L-homoserine <=> L-Homocysteine. O-Succinyl-L-homoserine + Hydrogen sulfide <=> L-Homocysteine + Succinate (R01288, EC 2.5.1.48). Catalysed by cystathionine gamma-synthase: metB.
  Formylanthranilate <=> Anthranilate. Formylanthranilate + H2O <=> Formate + Anthranilate (R00988, EC 3.5.1.9). Catalysed by arylformamidase: MHH_c07130.
  3-Hydroxyanthranilate <=> Cinnavalininate. 2 3-Hydroxyanthranilate + 4 Oxygen <=> Cinnavalininate + 2 Superoxide + 2 Hydrogen peroxide + 2 H+ (R02670, EC 1.11.1.6). Catalysed by catalase: katA (MHH_c02480).
  Nicotinate D-ribonucleotide <=> Deamino-NAD+. Deamino-NAD+ + H2O <=> AMP + Nicotinate D-ribonucleotide (R03004, EC 3.6.1.22). Catalysed by NAD+ diphosphatase: nudC (MHH_c10630).
  Nicotinate D-ribonucleotide <=> Nicotinate D-ribonucleoside. Nicotinate D-ribonucleotide + H2O <=> Nicotinate D-ribonucleoside + Orthophosphate (R03346, EC 3.1.3.5). Catalysed by 5'/3'-nucleotidase: surE; 5'-nucleotidase / UDP-sugar diphosphatase: ushA.
  Nicotinate D-ribonucleoside <=> Nicotinate. Nicotinate D-ribonucleoside + Orthophosphate <=> Nicotinate + alpha-D-Ribose 1-phosphate + H+ (R02295, EC 2.4.2.1). Catalysed by purine-nucleoside phosphorylase: deoD.
  NAD+ <=> NADP+. ATP + NAD+ <=> ADP + NADP+ (R00104, EC 2.7.1.23). Catalysed by NAD+ kinase: ppnK (MHH_c28390).
  NAD+ <=> NADP+. NADPH + NAD+ + H+ <=> NADP+ + NADH + H+ (R13176, EC 7.1.1.1). Catalysed by proton-translocating NAD(P)+ transhydrogenase subunit alpha: pntA (MHH_c16340); proton-translocating NAD(P)+ transhydrogenase subunit beta: pntB (MHH_c16350).
  dGDP <=> dGTP. dGTP + Pyruvate <=> dGDP + Phosphoenolpyruvate (R01858, EC 2.7.1.40). Catalysed by pyruvate kinase: pykA.
  dGDP <=> dGMP. ATP + dGMP <=> ADP + dGDP (R02090, EC 2.7.4.8). Catalysed by guanylate kinase: gmk.
  dCDP <=> dCMP. ATP + dCMP <=> ADP + dCDP (R01665, EC 2.7.4.25). Catalysed by CMP/dCMP kinase: cmk.
  L-Alanine <=> D-Alanine (R00401, EC 5.1.1.1). Catalysed by alanine racemase: alr (MHH_c26920).
  Formate <=> CO2. Formate + NAD+ <=> H+ + CO2 + NADH (R00519, EC 1.17.1.9). Catalysed by formate dehydrogenase major subunit: fdnG (MHH_c27010); formate dehydrogenase iron-sulfur subunit: fdxH (MHH_c27020); formate dehydrogenase subunit gamma: fdxI (MHH_c27030).
  L-Arginine <=> D-Arginine (R00567, EC 5.1.1.10). Catalysed by amino-acid racemase: MHH_c01110.
  Indole <=> L-Tryptophan. L-Serine + Indole <=> L-Tryptophan + H2O (R00674, EC 4.2.1.20). Catalysed by tryptophan synthase alpha chain: trpA; tryptophan synthase beta chain: trpB.
  Pyridoxal phosphate <=> Pyridoxamine phosphate. Pyridoxamine phosphate + H2O + Oxygen <=> Pyridoxal phosphate + Ammonia + Hydrogen peroxide (R00277, EC 1.4.3.5). Catalysed by pyridoxamine 5'-phosphate oxidase: pdxH.
  Pyridoxamine phosphate <=> Pyridoxamine. ATP + Pyridoxamine <=> ADP + Pyridoxamine phosphate (R02493, EC 2.7.1.35). Catalysed by pyridoxine kinase: MHH_c04100.
  D-Gluconic acid <=> D-Glucono-1,5-lactone. D-Glucono-1,5-lactone + H2O <=> D-Gluconic acid (R01519, EC 3.1.1.17). Catalysed by gluconolactonase: gnl.
  D-Gluconic acid <=> 6-Phospho-D-gluconate. ATP + D-Gluconic acid <=> ADP + 6-Phospho-D-gluconate (R01737, EC 2.7.1.12). Catalysed by gluconokinase: idnK (MHH_c07730).
  O-Phospho-L-serine <=> L-Cysteine. O-Phospho-L-serine + Hydrogen sulfide <=> L-Cysteine + Orthophosphate (R07274, EC 2.5.1.47). Catalysed by cysteine synthase: cysK.
  Thymidine <=> dTMP. ATP + Thymidine <=> ADP + dTMP (R01567, EC 2.7.1.21). Catalysed by thymidine kinase: tdk (MHH_c20650).
  dTMP <=> Thymine. dTMP + H2O <=> Thymine + 2-Deoxy-D-ribose 1-phosphate (R12956, EC 3.2.2.10). Catalysed by pyrimidine/purine-5'-nucleotide nucleosidase: ygdH.
  Thymidine <=> dTMP. dTMP + H2O <=> Thymidine + Orthophosphate (R01569, EC 3.1.3.5, 3.1.3.-). Catalysed by 5'/3'-nucleotidase: surE; pyrimidine 5'-nucleotidase: MHH_c00260; 5'-nucleotidase / UDP-sugar diphosphatase: ushA.
  7,8-Diaminononanoate <=> 8-Amino-7-(carboxyamino)nonanoate. 7,8-Diaminononanoate + CO2 <=> 8-Amino-7-(carboxyamino)nonanoate (R12933, EC 6.3.3.3). Catalysed by dethiobiotin synthetase: bioD1, bioD2.
  Biotin <=> Biotinyl-5'-AMP. ATP + Biotin <=> Diphosphate + Biotinyl-5'-AMP (R01074, EC 6.3.4.15). Catalysed by BirA family transcriptional regulator, biotin operon repressor / biotin---[acetyl-CoA-carboxylase] ligase: birA (MHH_c08660).
  Biotinyl-5'-AMP <=> Holo-[carboxylase]. Biotinyl-5'-AMP + Apo-[carboxylase] <=> AMP + Holo-[carboxylase] (R05145, EC 6.3.4.15). Catalysed by BirA family transcriptional regulator, biotin operon repressor / biotin---[acetyl-CoA-carboxylase] ligase: birA.
  HCO3- <=> CO2. HCO3- + H+ <=> CO2 + H2O (R10092, EC 4.2.1.1). Catalysed by carbonic anhydrase: can (MHH_c20520).
  (S)-Ureidoglycine <=> Glycine. (S)-Ureidoglycine + Glyoxylate <=> Glycine + Oxalureate (R10908, EC 2.6.1.112). Catalysed by (S)-ureidoglycine---glyoxylate transaminase: pucG (MHH_c24090).
  Starch <=> Dextrin. Starch <=> Dextrin + Maltose (R02112, EC 3.2.1.1). Catalysed by alpha-amylase: malS (MHH_c27910).
  Maltodextrin <=> Maltose. Maltodextrin + H2O <=> Maltose (R11262, EC 3.2.1.1). Catalysed by alpha-amylase: malS.
  Maltose <=> D-Glucose. Amylose + n D-Glucose <=> n Maltose (R05196, EC 2.4.1.25). Catalysed by 4-alpha-glucanotransferase: malQ1, malQ2.
  Tetrahydrobiopterin <=> 7,8-Dihydrobiopterin. Tetrahydrobiopterin + NADP+ <=> 7,8-Dihydrobiopterin + NADPH + H+ (R11765, EC 1.5.1.3). Catalysed by dihydrofolate reductase: folA.
  N-Acetylneuraminate <=> N-Acetyl-D-mannosamine. N-Acetylneuraminate <=> N-Acetyl-D-mannosamine + Pyruvate (R01811, EC 4.1.3.3). Catalysed by N-acetylneuraminate lyase: nanA (MHH_c06030).
  L-2,4-Diaminobutanoate <=> 1,3-Diaminopropane. L-2,4-Diaminobutanoate <=> 1,3-Diaminopropane + CO2 (R07650, EC 4.1.1.86). Catalysed by L-2,4-diaminobutyrate decarboxylase: ddc (MHH_c08840).
  Galactosylceramide <=> GM4. Galactosylceramide + N-Acetylneuraminate <=> GM4 + H2O (R04018, EC 3.2.1.18). Catalysed by sialidase-1: MHH_c21420.
  Reduced FMN <=> Prenylated FMNH2. Dimethylallyl phosphate + Reduced FMN <=> Prenylated FMNH2 + Orthophosphate (R11225, EC 2.5.1.129). Catalysed by flavin prenyltransferase: ubiX.
  S-Formylglutathione <=> Formate. S-Formylglutathione + H2O <=> Formate + Glutathione (R00527, EC 3.1.2.12). Catalysed by S-formylglutathione hydrolase: fghA (MHH_c02730).
  Trimethylamine <=> Trimethylamine N-oxide. Trimethylamine + 2 Ferricytochrome c + H2O <=> Trimethylamine N-oxide + 2 Ferrocytochrome c + 2 H+ (R02560, EC 1.7.2.3). Catalysed by trimethylamine-N-oxide reductase (cytochrome c): torA (MHH_c08980); trimethylamine-N-oxide reductase (cytochrome c): torZ (MHH_c20190), bisC (MHH_c20270).
  Molybdoenzyme molybdenum cofactor <=> Guanylyl molybdenum cofactor. Molybdoenzyme molybdenum cofactor + GTP <=> Guanylyl molybdenum cofactor + Diphosphate (R11581, EC 2.7.7.77). Catalysed by molybdopterin-guanine dinucleotide biosynthesis protein: mobAB1 (MHH_c09470), mobAB2 (MHH_c14870).

This pathway is Metabolic pathways - Mannheimia haemolytica M42548.
KEGG pathway mhx01100
